Benzoate degradation in an organism or community that the file does not name
Subsystem of 645463.57.PATRIC.KEGGprot.bhi (csbl/cdifficile_diet_interactions), a genome-scale metabolic model of an organism or community that the file does not name. It holds 4 reactions and 8 genes.
The model file names no subsystems; reactions are grouped by the subsystem or pathway that their identifiers have in BiGG, VMH, KEGG or MetaCyc, so a group may be only a fragment of its pathway.
Identifiers like pdx:Psed_0821 are KEGG genes, often of other species, which seem to stand in for this genome's matching genes.

1. 2,5-Dihydro-5-oxofuran-2-acetate lyase (decyclizing) (rxn15641_c), EC 5.5.1.1
   cis,cis-Muconate + H+ <=> (+)-Muconolactone  (cytosol)
   Genes: pdx:Psed_0821

2. 4-Carboxymuconolactone carboxy-lyase (rxn02483_c), EC 4.1.1.44
   4-Carboxymuconolactone + H+ => CO2 + 3-oxoadipate-enol-lactone  (cytosol)
   Genes: mhu:Mhun_2735 or rsc:RCFBP_11121

3. 4-Carboxymethylbut-3-en-4-olide enol-lactonohydrolase (rxn02144_c), EC 3.1.1.24
   3-oxoadipate-enol-lactone + H2O <=> 3-Oxoadipate + H+  (cytosol)
   Genes: bcl:ABC1120 or prt:AUC31_05655 or mett:CIT01_04380 or play:DNR44_016215

4. 2-Hydroxymuconate-Semialdehyde Formylhydrolase (rxn01896_c), EC 3.7.1.9
   2-Hydroxymuconic semialdehyde + H2O => Formate + H+ + Oxopent-4-enoate  (cytosol)
   Genes: pnp:IJ22_48610